Squalene and cholesterol synthesis in an organism or community that the file does not name
Subsystem of BC05_46 (blhansen/GEM_method_review), a genome-scale metabolic model of an organism or community that the file does not name. It holds 3 reactions and 3 genes.
The model file names no subsystems; reactions are grouped by the subsystem or pathway that their identifiers have in BiGG, VMH, KEGG or MetaCyc, so a group may be only a fragment of its pathway.

reaction | equation | compartment | EC | gene rule | PMID
mevalonate kinase (atp) cytosol | ATP(4-) + (R)-mevalonate → (R)-5-phosphonatomevalonate(3-) + ADP(3-) + H+ | cytoplasm | - | HGNC:7530 | -
phosphomevalonate kinase, cytosol | (R)-5-phosphonatomevalonate(3-) + ATP(4-) → (R)-5-diphosphomevalonic acid + ADP(3-) | cytoplasm | - | HGNC:9141 | -
diphosphomevalonate decarboxylase, cytosol | (R)-5-diphosphomevalonic acid + ATP(4-) → ADP(3-) + CO2 + isopentenyl diphosphate(3-) + phosphate | cytoplasm | - | HGNC:7529 | -

Genes: HGNC:7529, HGNC:7530, HGNC:9141